Generic genome-scale metabolic model of Homo sapiens (QuantitativeBiology/ai-hackathon-humangem): Lipoic acid metabolism
Organism: Homo sapiens
5 reactions and 11 genes.

- H+ + lipoic acid + NADH <=> dihydrolipoate + NAD+ in the cytosol. dihydrolipoamide dehydrogenase (lipoic acid) (EC 1.8.1.4), encoded by DLD.
- [protein]-N6-(lipoyl)lysine + H+ + NADH <=> [protein]-N6-(dihydrolipoyl)lysine + NAD+ in the mitochondria. protein N6-(dihydrolipoyl)lysine:NAD+ oxidoreductase (EC 1.8.1.4), encoded by DLD.
- [protein]-N6-(lipoyl)lysine + NH3 => lipoamide + [glycine cleavage system H protein]-L-lysine in the mitochondria. lipoyl transfer from H protein to E2 (LIPT1) (EC 2.3.1.200), encoded by LIPT1. PMID 29987032.
- octanoyl-[ACP] + [glycine cleavage system H protein]-L-lysine => [protein]-N6-(octanoyl)lysine + mitoACP in the mitochondria. octanoyl-[acp]:protein N6-octanoyltransferase (EC 2.3.1.181), encoded by NDUFAB1 and GCSH and LIPT2. PMID 24777537, 28757203.
- [protein]-N6-(octanoyl)lysine + 3 H+ + NADPH + 2 SAM + 4Fe4S iron-sulfur cluster => [protein]-N6-(dihydrolipoyl)lysine + 2 5-deoxyadenosine + 4 Fe2+ + 2 H2S + 2 methionine + NADP+ in the mitochondria. lipoyl synthase (EC 2.8.1.8), encoded by (LIAS and FDX1 and GCSH and FDXR and ISCA1) or (LIAS and FDX1 and GCSH and FDXR and ISCA2) or (LIAS and FDX1 and GCSH and FDXR and NFU1). PMID 24777537, 31493409, 36281303, 37453661.

Genes: DLD, NDUFAB1, GCSH, LIPT2, LIAS, FDX1, FDXR, ISCA1, ISCA2, NFU1, LIPT1